Glutathione metabolism in Pelobacter propionicus (strain DSM 2379)
Subsystem of Path2Models BMID000000140880, a genome-scale metabolic model of Pelobacter propionicus (strain DSM 2379). It holds 6 reactions and 10 genes.
The model assigns no subsystems; reactions are grouped by the KEGG pathway of their KEGG reaction, so a group may be only a fragment of its pathway. Arrows are two-way because the pipeline did not curate directions.

reaction | equation | compartment | EC | gene rule | PMID
MNXR2793_i: 6-phospho-D-gluconate:NADP+ 2-oxidoreductase (decarboxylating) | CO(2) + D-ribulose 5-phosphate(2-) + NADPH <-> 6-phosphonatooxy-D-gluconate + NADP(+) | intracellular | 1.1.1.-, 1.1.1.44 | Ppro_2249 or MetaCyc_GHL0_2285_MONOMER | -
MNXR2456_i: D-glucose-6-phosphate:NADP+ 1-oxidoreductase | H(+) + 6-O-phosphono-D-glucono-1,5-lactone + NADPH <-> NADP(+) + beta-D-glucose 6-phosphate(2-) | intracellular | 1.1.1.49 | Ppro_2250 or MetaCyc_GHL0_2286_MONOMER | -
MNXR31729_i: Isocitrate:NADP+ oxidoreductase (decarboxylating) | CO(2) + 2-oxoglutarate + NADPH <-> NADP(+) + isocitrate(3-) | intracellular | 1.1.1.42 | Ppro_0452 | -
MNXR2826_i: glutathione:NADP+ oxidoreductase | H(+) + glutathione disulfide(2-) + NADPH <-> NADP(+) + 2 glutathione | intracellular | 1.6.4.2, 1.8.1.7 | MetaCyc_GHL0_1041_MONOMER | -
MNXR2828_i: glutathione:hydrogen-peroxide oxidoreductase | hydrogen peroxide + 2 glutathione <-> glutathione disulfide(2-) + 2 H2O | intracellular | 1.11.1.9 | Ppro_0118 or Ppro_0123 or MetaCyc_GHL0_118_MONOMER or MetaCyc_GHL0_123_MONOMER | -
MNXR59453_i: glutathione:lipid-hydroperoxide oxidoreductase | lipid + glutathione disulfide(2-) + 2 H2O <-> alkyl hydroperoxide + 2 glutathione | intracellular | 1.11.1.12 | MetaCyc_GHL0_118_MONOMER | -

Genes: Ppro_2249, MetaCyc_GHL0_2285_MONOMER, Ppro_2250, MetaCyc_GHL0_2286_MONOMER, Ppro_0118, Ppro_0123, MetaCyc_GHL0_118_MONOMER, MetaCyc_GHL0_123_MONOMER, Ppro_0452, MetaCyc_GHL0_1041_MONOMER